One subsystem of output_pathwaytools_HS (PaulineGHG/aucomana), a genome-scale metabolic model of an organism or community that the file does not name: 5 reactions and 5 genes.

- N-acetyl-L-ornithine + H2O => L-ornithine + acetate in the cytosol. acetylornithine deacetylase, encoded by EcHS_A4191.
- 2-oxoglutarate + N-acetyl-L-ornithine <=> L-glutamate + N-acetyl-L-glutamate 5-semialdehyde in the cytosol. acetylornithine/succinyldiaminopimelate aminotransferase, encoded by EcHS_A3556.
- N-acetyl-L-glutamate 5-semialdehyde + NADP+ + phosphate <=> H+ + N-acetylglutamyl-phosphate + NADPH in the cytosol. N-acetyl-gamma-glutamyl-phosphate reductase, encoded by EcHS_A4192.
- N-acetyl-L-glutamate + ATP <=> N-acetylglutamyl-phosphate + ADP in the cytosol. acetylglutamate kinase, encoded by EcHS_A4193.
- L-glutamate + acetyl-CoA <=> H+ + N-acetyl-L-glutamate + CoA in the cytosol. amino-acid N-acetyltransferase, encoded by EcHS_A2964.

Genes: EcHS_A4193, EcHS_A4191, EcHS_A3556, EcHS_A4192, EcHS_A2964

Subsystem: L-ornithine biosynthesis I